Reactions with no subsystem in Aquifex aeolicus VF5 (part 1 of 2)
Subsystem of Aquifex aeolicus VF5 (ModelSEED/ProjectNotebooks), a genome-scale metabolic model of Aquifex aeolicus VF5. It holds 241 reactions and 171 genes.

1. 4-amino-5-hydroxymethyl-2-methylpyrimidine synthetase
   AIR + H2O <=> Toxopyrimidine + Glycolaldehyde + Phosphate + 0.5 O2 + 2 H+  (cytosol)
   Genes: peg_838

2. citrate hydro-lyase, EC 4.2.1.3
   Citrate <=> Isocitrate  (cytosol)
   Genes: peg_1237

3. Glycolate oxidase
   Ubiquinone-8 + Glycolate <=> Ubiquinol-8 + Glyoxalate  (cytosol)
   Genes: peg_1226

4. rxn00574
   Nitrate + 2 H+ => Nitrite + H2O  (cytosol)
   Genes: none (spontaneous)

5. succinate dehyrdogenase
   Ubiquinone-8 + FADH2 => Ubiquinol-8 + FAD  (cytosol)
   Genes: peg_430 or peg_467 or peg_403

6. anteisopentadecanoyl-lipoteichoic acid synthesis (n=24), linked, N-acetylglucosamine substituted, EC 2.7.8.-
   Anteisopentadecanoyllipoteichoic acid (n=24), linked, unsubstituted + 24 UDP-N-acetylglucosamine <=> 24 UDP + Anteisopentadecanoyllipoteichoic acid (n=24), linked, N-acetyl-D-glucosamine  (cytosol)
   Genes: peg_379

7. isopentadecanoyl-lipoteichoic acid synthesis (n=24), linked, N-acetylglucosamine substituted, EC 2.7.8.-
   Isopentadecanoyllipoteichoic acid (n=24), linked, unsubstituted + 24 UDP-N-acetylglucosamine <=> 24 UDP + Isopentadecanoyllipoteichoic acid (n=24), linked, N-acetyl-D-glucosamine  (cytosol)
   Genes: peg_379

8. isotetradecanoyl-lipoteichoic acid synthesis (n=24), linked, N-acetylglucosamine substituted, EC 2.7.8.-
   24 UDP-N-acetylglucosamine + Isotetradecanoyllipoteichoic acid (n=24), linked, unsubstituted <=> Isotetradecanoyllipoteichoic acid (n=24), linked, N-acetyl-D-glucosamine + 24 UDP  (cytosol)
   Genes: peg_379

9. anteisoheptadecanoyl-lipoteichoic acid synthesis (n=24), linked, N-acetylglucosamine substituted, EC 2.7.8.-
   Anteisoheptadecanoyllipoteichoic acid (n=24), linked, unsubstituted + 24 UDP-N-acetylglucosamine <=> 24 UDP + Anteisoheptadecanoyllipoteichoic acid (n=24), linked, N-acetyl-D-glucosamine  (cytosol)
   Genes: peg_379

10. isoheptadecanoyl-lipoteichoic acid synthesis (n=24), linked, N-acetylglucosamine substituted, EC 2.7.8.-
   24 UDP-N-acetylglucosamine + Isoheptadecanoyllipoteichoic acid (n=24), linked, unsubstituted <=> Isoheptadecanoyllipoteichoic acid (n=24), linked, N-acetyl-D-glucosamine + 24 UDP  (cytosol)
   Genes: peg_379

11. guanylate kinase (GMP:dATP)
   dATP + GMP <=> GDP + dADP  (cytosol)
   Genes: peg_146

12. isohexadecanoyl-lipoteichoic acid synthesis (n=24), linked, N-acetylglucosamine substituted, EC 2.7.8.-
   24 UDP-N-acetylglucosamine + Isohexadecanoyllipoteichoic acid (n=24), linked, unsubstituted <=> 24 UDP + Isohexadecanoyllipoteichoic acid (n=24), linked, N-acetyl-D-glucosamine  (cytosol)
   Genes: peg_379

13. stearoyl-lipoteichoic acid synthesis (n=24), linked, N-acetylglucosamine substituted, EC 2.7.8.-
   Stearoyllipoteichoic acid (n=24), linked, unsubstituted + 24 UDP-N-acetylglucosamine <=> 24 UDP + Stearoyllipoteichoic acid (n=24), linked, N-acetyl-D-glucosamine  (cytosol)
   Genes: peg_379

14. myristoyl-lipoteichoic acid synthesis (n=24), linked, N-acetylglucosamine substituted, EC 2.7.8.-
   Myristoyllipoteichoic acid (n=24), linked, unsubstituted + 24 UDP-N-acetylglucosamine <=> 24 UDP + Myristoyllipoteichoic acid (n=24), linked, N-acetyl-D-glucosamine  (cytosol)
   Genes: peg_379

15. palmitoyl-lipoteichoic acid synthesis (n=24), linked, N-acetylglucosamine substituted, EC 2.7.8.-
   Palmitoyllipoteichoic acid (n=24), linked, unsubstituted + 24 UDP-N-acetylglucosamine <=> 24 UDP + Palmitoyllipoteichoic acid (n=24), linked, N-acetyl-D-glucosamine  (cytosol)
   Genes: peg_379

16. Dihydrolipoamide:NAD+ oxidoreductase, EC 1.8.1.4
   NAD + Dihydrolipoamide <=> NADH + Lipoamide + H+  (cytosol)
   Genes: peg_521

17. 4-Hydroxy-L-glutamate:2-oxoglutarate aminotransferase, EC 2.6.1.23
   4-Hydroxy-L-glutamate + 2-Oxoglutarate <=> L-Glutamate + 4-Hydroxy-2-oxoglutarate  (cytosol)
   Genes: peg_1365

18. 10-Formyltetrahydrofolate:L-glutamate ligase (ADP-forming), EC 6.3.2.12, 6.3.2.17
   L-Glutamate + 10-Formyltetrahydrofolate + ATP => ADP + Phosphate + 10-Formyl-THF-L-glutamate + H+  (cytosol)
   Genes: peg_1417

19. Protein synthesis (B. subtilis)
   0.4091 L-Serine + 0.1073 L-Cysteine + 0.2801 L-Aspartate + 0.4928 L-Glutamine + 0.3526 L-Threonine + 0.6555 L-Leucine + 0.2801 L-Asparagine + 0.3041 L-Proline + 0.3653 L-Arginine + 0.2145 L-Methionine + 0.4928 L-Glutamate + 0.5051 L-Alanine + 0.3329 L-Phenylalanine + 0.5807 L-Valine + 0.5107 L-Isoleucine + 0.1546 L-Histidine + 0.7723 Glycine + 0.1028 L-Tryptophan + 0.2097 L-Tyrosine + 0.6114 L-Lysine <=> Protein  (cytosol)
   Genes: peg_5 or peg_1164 or peg_4 or peg_1482 or peg_7 or peg_6 or peg_520 or peg_1488 or peg_9 or peg_1201 or peg_8 or peg_604 or peg_169 or peg_3 or peg_765 or peg_645 or peg_837 or peg_519 or peg_12 or peg_1231 or peg_693 or peg_11 or peg_1351 or peg_255 or peg_1151 or peg_1272 or peg_13 or peg_1393 or peg_57 or peg_850 or peg_1311 or peg_51 or peg_10 or peg_98 or peg_1474 or peg_97 or peg_659 or peg_1150 or peg_1271 or peg_138 or peg_608 or peg_1305 or peg_1227 or peg_1149 or peg_1148 or peg_49 or peg_1306 or peg_1143 or peg_341 or peg_67 or peg_1142 or peg_265 or peg_1141 or peg_222 or peg_1147 or peg_1224 or peg_1345 or peg_1146 or peg_1344 or peg_62 or peg_1145 or peg_1343 or peg_185 or peg_1144 or peg_61 or peg_60 or peg_902 or peg_664 or peg_741 or peg_665 or peg_226 or peg_1414 or peg_59 or peg_1339 or peg_991 or peg_1213 or peg_558 or peg_877 or peg_1170

20. Biomass
   8.17261e-06 CMP + 2.74123e-05 Sulfate + 3.62476e-06 Ubiquinone-8 + 7.60572e-06 AMP + 3.36089e-06 FAD + 1.49844e-05 core oligosaccharide lipid A + 6.59544e-06 S-Adenosyl-L-methionine + 5.75838e-06 5-Methyltetrahydrofolate + 3.33778e-05 Dianteisoheptadecanoylphosphatidylglycerol + 5.06073e-06 GTP + 7.5188e-05 Cl- + 4.4603e-05 Co2+ + 6.56254e-06 CDP + 6.99888e-06 Riboflavin + 0.000109649 Mg + 4.69925e-05 fe3 + 5.9673e-06 GDP + 4.17711e-05 Cu2+ + 3.33778e-05 Diisoheptadecanoylphosphatidylglycerol + 40 H2O + 0.025 DNA + 3.15338e-05 Peptidoglycan polymer (n subunits) + 1.06975e-05 Pyridoxal phosphate + 6.74764e-05 K+ + 7.37137e-06 ACP + 1.49522e-05 PPi + 5.58722e-06 10-Formyltetrahydrofolate + 6.57895e-05 Ca2+ + 7.26956e-06 GMP + 3.44448e-06 CoA + 4.78469e-05 Mn2+ + 4.04858e-05 Zn2+ + 4.28596e-06 Heme + 0.05 mRNA + 5.48246e-06 CTP + 4.69925e-05 Fe2+ + 3.97519e-06 NAD + 40 ATP + 6.22123e-06 TPP + 3.2175e-05 Phosphatidylglycerol dioctadecanoyl + 5.94036e-06 Tetrahydrofolate + 1.77809e-05 Spermidine + 0.5 Protein + 3.55139e-06 NADP + 6.76407e-05 Bactoprenyl diphosphate => 40 ADP + 7.37137e-06 apo-ACP + 40 Phosphate + 3.15338e-05 Peptidoglycan polymer (n-1 subunits) + Biomass + 40 H+  (cytosol)
   Genes: BOF

21. Peptidoglycan subunit synthesis
   Peptidoglycan polymer (n-1 subunits) + Undecaprenyl-diphospho-N-acetylmuramoyl--N-acetylglucosamine-L-ala-D-glu-meso-2-6-diaminopimeloyl-D-ala-D-ala <=> Peptidoglycan polymer (n subunits) + Bactoprenyl diphosphate  (cytosol)
   Genes: INITIAL

22. aminopeptidase
   ala-L-glu-L + H2O <=> L-Glutamate + L-Alanine  (cytosol)
   Genes: peg_1452 or peg_64

23. aminopeptidase
   gly-glu-L + H2O <=> L-Glutamate + Glycine  (cytosol)
   Genes: peg_1452 or peg_64

24. aminopeptidase, EC 3.4.13.18
   L-alanylglycine + H2O <=> L-Alanine + Glycine  (cytosol)
   Genes: peg_1452 or peg_64

25. aminopeptidase
   gly-asn-L + H2O <=> Glycine + L-Asparagine  (cytosol)
   Genes: peg_1452 or peg_64

26. aminopeptidase, EC 3.4.13.18
   Gly-Gln + H2O <=> L-Glutamine + Glycine  (cytosol)
   Genes: peg_1452 or peg_64

27. Gly-Leu aminopeptidase, EC 3.4.11.2
   Gly-Leu + H2O <=> Glycine + L-Leucine  (cytosol)
   Genes: peg_1452 or peg_64

28. Gly-Phe aminopeptidase, EC 3.4.11.2
   Gly-Phe + H2O <=> L-Phenylalanine + Glycine  (cytosol)
   Genes: peg_1452 or peg_64

29. Gly-Try aminopeptidase, EC 3.4.11.2
   Gly-Tyr + H2O <=> Glycine + L-Tyrosine  (cytosol)
   Genes: peg_1452 or peg_64

30. Gly-Cys aminopeptidase, EC 3.4.11.2
   Gly-Cys + H2O <=> L-Cysteine + Glycine  (cytosol)
   Genes: peg_1452 or peg_64

31. aminopeptidase, EC 3.4.13.18
   gly-asp-L + H2O <=> L-Aspartate + Glycine  (cytosol)
   Genes: peg_1452 or peg_64

32. aminopeptidase, EC 3.4.13.18
   Gly-Met + H2O <=> L-Methionine + Glycine  (cytosol)
   Genes: peg_1452 or peg_64

33. aminopeptidase
   met-L-ala-L + H2O + H+ <=> L-Methionine + L-Alanine  (cytosol)
   Genes: peg_1452 or peg_64

34. aminopeptidase, EC 3.4.13.18
   Ala-His + H2O <=> L-Alanine + L-Histidine  (cytosol)
   Genes: peg_1452 or peg_64

35. aminopeptidase, EC 3.4.13.18
   Ala-Leu + H2O <=> L-Alanine + L-Leucine  (cytosol)
   Genes: peg_1452 or peg_64

36. aminopeptidase
   ala-L-Thr-L + H2O <=> L-Alanine + L-Threonine  (cytosol)
   Genes: peg_1452 or peg_64

37. aminopeptidase, EC 3.4.13.18
   Ala-Gln + H2O <=> L-Alanine + L-Glutamine  (cytosol)
   Genes: peg_1452 or peg_64

38. aminopeptidase, EC 3.4.13.18
   ala-L-asp-L + H2O <=> L-Alanine + L-Aspartate  (cytosol)
   Genes: peg_1452 or peg_64

39. thiazole phosphate synthesis
   L-Cysteine + ATP + 1-deoxy-D-xylulose5-phosphate + L-Tyrosine => PPi + AMP + 4-Hydroxy-benzylalcohol + L-Alanine + 4-Methyl-5--2-phosphoethyl-thiazole + CO2 + H2O  (cytosol)
   Genes: peg_1510 or peg_730 or peg_523

40. PPTT, EC 2.5.1.-, 2.5.1.33
   Isopentenyldiphosphate + pendp => PPi + all-trans-Hexaprenyl diphosphate  (cytosol)
   Genes: peg_528 or peg_621

41. trans-hexaprenyltranstransferase, EC 2.5.1.-, 2.5.1.30
   Isopentenyldiphosphate + all-trans-Hexaprenyl diphosphate => PPi + all-trans-Heptaprenyl diphosphate  (cytosol)
   Genes: peg_528 or peg_621

42. rxn12008, EC 2.5.1.-
   Isopentenyldiphosphate + all-trans-Heptaprenyl diphosphate => PPi + Farnesylfarnesylgeraniol  (cytosol)
   Genes: peg_528 or peg_621

43. Undecaprenyl-diphospho-N-acetylmuramoyl-(N-acetylglucosamine)-, EC 6.3.1.2
   Undecaprenyl-diphospho-N-acetylmuramoyl-(N-acetylglucosamine)-L-alanyl-D-glutamyl-L-lysyl-D-alanyl-D-alanine + ATP + NH3 => ADP + Undecaprenyl-diphospho-N-acetylmuramoyl-(N-acetylglucosamine)-L-alanyl-D-glutaminyl-L-lysyl-D-alanyl-D-alanine + Phosphate + H+  (cytosol)
   Genes: peg_89

44. Adenosine 3',5'-bisphosphate 3'(2')-phosphohydrolase, EC 3.1.3.7
   Adenosine 3-5-bisphosphate + H2O => AMP + Phosphate + H+  (cytosol)
   Genes: peg_244

45. Undecaprenyl-diphospho-N-acetylmuramoyl-(N-acetylglucosamine)-, EC 6.3.1.2
   ATP + Undecaprenyl-diphospho-N-acetylmuramoyl--N-acetylglucosamine-L-ala-D-glu-meso-2-6-diaminopimeloyl-D-ala-D-ala + NH3 => ADP + Undecaprenyl-diphospho-N-acetylmuramoyl-(N-acetylglucosamine)-L-alanyl-D-glutaminyl-meso-2,6-diaminopimeloyl-D-alanyl-D-alanine + Phosphate + H+  (cytosol)
   Genes: peg_89

46. 14-methyl-3-hydroxy-pentadecanoyl-ACP hydro-lyase, EC 4.2.1.0
   14-methyl-3-hydroxy-pentadecanoyl-ACP <=> 14-methyl-trans-pentadec-2-enoyl-ACP + H2O  (cytosol)
   Genes: peg_43

47. 14-methyl-trans-pentadec-2-enoyl-ACP:NAD+ oxidoreductase (A-specific), EC 1.3.1.0
   NADH + 14-methyl-trans-pentadec-2-enoyl-ACP + H+ => NAD + 14-methyl-pentadecanoyl-ACP  (cytosol)
   Genes: peg_1085

48. 14-methyl-pentadecanoyl-ACP:[acyl-carrier-protein] transferase, EC 2.3.1.0
   14-methyl-pentadecanoyl-ACP + CoA <=> ACP + fa6coa  (cytosol)
   Genes: peg_618

49. isohexadecanoyl-glycerol-3-phosphate O-acyltransferase, EC 2.3.1.15
   fa6coa + Glycerol-3-phosphate => 1-isohexadecanoyl-sn-glycerol 3-phosphate + CoA  (cytosol)
   Genes: peg_480 and peg_764

50. isohexadecanoyl-1-acylglycerol-3-phosphate O-acyltransferase, EC 2.3.1.51
   1-isohexadecanoyl-sn-glycerol 3-phosphate + fa6coa => CoA + 1,2-diisohexadecanoyl-sn-glycerol 3-phosphate  (cytosol)
   Genes: peg_1425 or peg_697

51. isohexadecanoyl-phosphatidate cytidylyltransferase, EC 2.7.7.41
   1,2-diisohexadecanoyl-sn-glycerol 3-phosphate + CTP <=> PPi + CDP-1,2-diisohexadecanoylglycerol  (cytosol)
   Genes: peg_871

52. isohexadecanoyl-CDPdiacylglycerol:sn-glycerol-3-phosphate 3-phosphatidyltransferase, EC 2.7.8.5
   CDP-1,2-diisohexadecanoylglycerol + Glycerol-3-phosphate <=> CMP + Diisohexadecanoylphosphatidylglycerophosphate  (cytosol)
   Genes: peg_1492 or peg_1036 or peg_668 or peg_867

53. isohexadecanoyl-Phosphatidylglycerophosphate phosphohydrolase, EC 3.1.3.27
   H2O + Diisohexadecanoylphosphatidylglycerophosphate => Diisohexadecanoylphosphatidylglycerol + Phosphate + H+  (cytosol)
   Genes: peg_230

54. 2-methylbutanoyl-CoA:[acyl-carrier-protein] transferase, EC 2.3.1.0
   ACP + 2-Methylbutyryl-CoA <=> 2-methylbutyryl-ACP + CoA  (cytosol)
   Genes: peg_618

55. 4-methyl-3-oxo-hexanoyl-ACP:malonyl-[acyl-carrier-protein] C-acyltransferase (decarboxylating), EC 2.3.1.0
   2-methylbutyryl-ACP + Malonyl-acyl-carrierprotein- + H+ => 4-methyl-3-oxo-hexanoyl-ACP + ACP + CO2  (cytosol)
   Genes: peg_763 and peg_1193

56. 3-methylbutanoyl-CoA:[acyl-carrier-protein] transferase, EC 2.3.1.0
   ACP + Isovaleryl-CoA <=> isovaleryl-ACP + CoA  (cytosol)
   Genes: peg_618

57. 3-methylbutanoyl-ACP:malonyl-[acyl-carrier-protein] C-acyltransferase (decarboxylating), EC 2.3.1.0
   isovaleryl-ACP + Malonyl-acyl-carrierprotein- + H+ => ACP + 5-methyl-3-oxo-hexanoyl-ACP + CO2  (cytosol)
   Genes: peg_763 and peg_1193

58. 14-methyl-hexa-decanoyl-ACP:[acyl-carrier-protein] transferase, EC 2.3.1.0
   CoA + 14-methyl-hexa-decanoyl-ACP <=> ACP + fa12coa  (cytosol)
   Genes: peg_618

59. anteisoheptadecanoyl-1-acylglycerol-3-phosphate O-acyltransferase, EC 2.3.1.51
   fa12coa + 1-anteisoheptadecanoyl-sn-glycerol 3-phosphate => CoA + 1,2-dianteisoheptadecanoyl-sn-glycerol 3-phosphate  (cytosol)
   Genes: peg_1425 or peg_697

60. anteisoheptadecanoyl-phosphatidate cytidylyltransferase, EC 2.7.7.41
   CTP + 1,2-dianteisoheptadecanoyl-sn-glycerol 3-phosphate <=> PPi + CDP-1,2-dianteisoheptadecanoylglycerol  (cytosol)
   Genes: peg_871

61. anteisoheptadecanoyl-CDPdiacylglycerol:sn-glycerol-3-phosphate 3-phosphatidyltransferase, EC 2.7.8.5
   CDP-1,2-dianteisoheptadecanoylglycerol + Glycerol-3-phosphate <=> CMP + Dianteisoheptadecanoylphosphatidylglycerophosphate  (cytosol)
   Genes: peg_1492 or peg_1036 or peg_668 or peg_867

62. anteisoheptadecanoyl-Phosphatidylglycerophosphate phosphohydrolase, EC 3.1.3.27
   Dianteisoheptadecanoylphosphatidylglycerophosphate + H2O => Dianteisoheptadecanoylphosphatidylglycerol + Phosphate + H+  (cytosol)
   Genes: peg_230

63. anteisoheptadecanoyl-glycerol-3-phosphate O-acyltransferase, EC 2.3.1.15
   fa12coa + Glycerol-3-phosphate => CoA + 1-anteisoheptadecanoyl-sn-glycerol 3-phosphate  (cytosol)
   Genes: peg_480 and peg_764

64. 13-methyl-tetra-decanoyl-ACP:[acyl-carrier-protein] transferase, EC 2.3.1.0
   13-methyl-tetra-decanoyl-ACP + CoA <=> ACP + fa3coa  (cytosol)
   Genes: peg_618

65. isopentadecanoyl-1-acylglycerol-3-phosphate O-acyltransferase, EC 2.3.1.51
   1-isopentadecanoyl-sn-glycerol 3-phosphate + fa3coa => 1,2-diisopentadecanoyl-sn-glycerol 3-phosphate + CoA  (cytosol)
   Genes: peg_1425 or peg_697

66. isopentadecanoyl-phosphatidate cytidylyltransferase, EC 2.7.7.41
   1,2-diisopentadecanoyl-sn-glycerol 3-phosphate + CTP <=> PPi + CDP-1,2-diisopentadecanoylglycerol  (cytosol)
   Genes: peg_871

67. isopentadecanoyl-CDPdiacylglycerol:sn-glycerol-3-phosphate 3-phosphatidyltransferase, EC 2.7.8.5
   Glycerol-3-phosphate + CDP-1,2-diisopentadecanoylglycerol <=> CMP + Diisopentadecanoylphosphatidylglycerophosphate  (cytosol)
   Genes: peg_1492 or peg_1036 or peg_668 or peg_867

68. isopentadecanoyl-Phosphatidylglycerophosphate phosphohydrolase, EC 3.1.3.27
   Diisopentadecanoylphosphatidylglycerophosphate + H2O => Diisopentadecanoylphosphatidylglycerol + Phosphate + H+  (cytosol)
   Genes: peg_230

69. isopentadecanoyl-glycerol-3-phosphate O-acyltransferase, EC 2.3.1.15
   Glycerol-3-phosphate + fa3coa => 1-isopentadecanoyl-sn-glycerol 3-phosphate + CoA  (cytosol)
   Genes: peg_480 and peg_764

70. 15-methyl-hexa-decanoyl-ACP:[acyl-carrier-protein] transferase, EC 2.3.1.0
   CoA + 15-methyl-hexa-decanoyl-ACP <=> ACP + fa11coa  (cytosol)
   Genes: peg_618

71. isoheptadecanoyl-1-acylglycerol-3-phosphate O-acyltransferase, EC 2.3.1.51
   1-isoheptadecanoyl-sn-glycerol 3-phosphate + fa11coa => 1,2-diisoheptadecanoyl-sn-glycerol 3-phosphate + CoA  (cytosol)
   Genes: peg_1425 or peg_697

72. isoheptadecanoyl-phosphatidate cytidylyltransferase, EC 2.7.7.41
   1,2-diisoheptadecanoyl-sn-glycerol 3-phosphate + CTP <=> CDP-1,2-diisoheptadecanoylglycerol + PPi  (cytosol)
   Genes: peg_871

73. isoheptadecanoyl-CDPdiacylglycerol:sn-glycerol-3-phosphate 3-phosphatidyltransferase, EC 2.7.8.5
   CDP-1,2-diisoheptadecanoylglycerol + Glycerol-3-phosphate <=> CMP + Diisoheptadecanoylphosphatidylglycerophosphate  (cytosol)
   Genes: peg_1492 or peg_1036 or peg_668 or peg_867

74. isoheptadecanoyl-Phosphatidylglycerophosphate phosphohydrolase, EC 3.1.3.27
   Diisoheptadecanoylphosphatidylglycerophosphate + H2O => Phosphate + Diisoheptadecanoylphosphatidylglycerol + H+  (cytosol)
   Genes: peg_230

75. isoheptadecanoyl-glycerol-3-phosphate O-acyltransferase, EC 2.3.1.15
   fa11coa + Glycerol-3-phosphate => 1-isoheptadecanoyl-sn-glycerol 3-phosphate + CoA  (cytosol)
   Genes: peg_480 and peg_764

76. 12-methyl-tridecanoyl-ACP:[acyl-carrier-protein] transferase, EC 2.3.1.0
   12-methyl-tridecanoyl-ACP + CoA <=> ACP + fa1coa  (cytosol)
   Genes: peg_618

77. isotetradecanoyl-1-acylglycerol-3-phosphate O-acyltransferase, EC 2.3.1.51
   fa1coa + 1-isotetradecanoyl-sn-glycerol 3-phosphate => CoA + 1,2-diisotetradecanoyl-sn-glycerol 3-phosphate  (cytosol)
   Genes: peg_1425 or peg_697

78. isotetradecanoyl-phosphatidate cytidylyltransferase, EC 2.7.7.41
   1,2-diisotetradecanoyl-sn-glycerol 3-phosphate + CTP <=> CDP-1,2-diisotetradecanoylglycerol + PPi  (cytosol)
   Genes: peg_871

79. isotetradecanoyl-CDPdiacylglycerol:sn-glycerol-3-phosphate 3-phosphatidyltransferase, EC 2.7.8.5
   CDP-1,2-diisotetradecanoylglycerol + Glycerol-3-phosphate <=> CMP + Diisotetradecanoylphosphatidylglycerophosphate  (cytosol)
   Genes: peg_1492 or peg_1036 or peg_668 or peg_867

80. isotetradecanoyl-Phosphatidylglycerophosphate phosphohydrolase, EC 3.1.3.27
   Diisotetradecanoylphosphatidylglycerophosphate + H2O => Phosphate + Diisotetradecanoylphosphatidylglycerol + H+  (cytosol)
   Genes: peg_230

81. isotetradecanoyl-glycerol-3-phosphate O-acyltransferase, EC 2.3.1.15
   fa1coa + Glycerol-3-phosphate => 1-isotetradecanoyl-sn-glycerol 3-phosphate + CoA  (cytosol)
   Genes: peg_480 and peg_764

82. 12-methyl-tetra-decanoyl-ACP:[acyl-carrier-protein] transferase, EC 2.3.1.0
   12-methyl-tetra-decanoyl-ACP + CoA <=> fa4coa + ACP  (cytosol)
   Genes: peg_618

83. anteisopentadecanoyl-1-acylglycerol-3-phosphate O-acyltransferase, EC 2.3.1.51
   fa4coa + 1-anteisopentadecanoyl-sn-glycerol 3-phosphate => CoA + 1,2-dianteisopentadecanoyl-sn-glycerol 3-phosphate  (cytosol)
   Genes: peg_1425 or peg_697

84. anteisopentadecanoyl-phosphatidate cytidylyltransferase, EC 2.7.7.41
   CTP + 1,2-dianteisopentadecanoyl-sn-glycerol 3-phosphate <=> PPi + CDP-1,2-dianteisopentadecanoylglycerol  (cytosol)
   Genes: peg_871

85. anteisopentadecanoyl-CDPdiacylglycerol:sn-glycerol-3-phosphate 3-phosphatidyltransferase, EC 2.7.8.5
   CDP-1,2-dianteisopentadecanoylglycerol + Glycerol-3-phosphate <=> CMP + Dianteisopentadecanoylphosphatidylglycerophosphate  (cytosol)
   Genes: peg_1492 or peg_1036 or peg_668 or peg_867

86. anteisopentadecanoyl-Phosphatidylglycerophosphate phosphohydrolase, EC 3.1.3.27
   H2O + Dianteisopentadecanoylphosphatidylglycerophosphate => Dianteisopentadecanoylphosphatidylglycerol + Phosphate + H+  (cytosol)
   Genes: peg_230

87. anteisopentadecanoyl-glycerol-3-phosphate O-acyltransferase, EC 2.3.1.15
   fa4coa + Glycerol-3-phosphate => 1-anteisopentadecanoyl-sn-glycerol 3-phosphate + CoA  (cytosol)
   Genes: peg_480 and peg_764

88. tetradecanoyl-ACP:[acyl-carrier-protein] transferase
   CoA + Myristoyl-ACP <=> ACP + Myristoyl-CoA  (cytosol)
   Genes: peg_618

89. myristoyl-1-acylglycerol-3-phosphate O-acyltransferase, EC 2.3.1.51
   1-tetradecanoyl-sn-glycerol 3-phosphate + Myristoyl-CoA => 1,2-ditetradecanoyl-sn-glycerol 3-phosphate + CoA  (cytosol)
   Genes: peg_1425 or peg_697

90. CDP-diacylglycerol synthetase (n-C14:0), EC 2.7.7.41
   1,2-ditetradecanoyl-sn-glycerol 3-phosphate + CTP <=> PPi + CDP-1,2-ditetradecanoylglycerol  (cytosol)
   Genes: peg_871

91. Phosphatidylglycerol synthase (n-C14:0), EC 2.7.8.5
   CDP-1,2-ditetradecanoylglycerol + Glycerol-3-phosphate <=> CMP + Phosphatidylglycerophosphate ditetradecanoyl  (cytosol)
   Genes: peg_1492 or peg_1036 or peg_668 or peg_867

92. phosphatidylglycerol phosphate phosphatase (n-C14:0), EC 3.1.3.27
   Phosphatidylglycerophosphate ditetradecanoyl + H2O => Phosphatidylglycerol ditetradecanoyl + Phosphate + H+  (cytosol)
   Genes: peg_230

93. myristoyl-glycerol-3-phosphate O-acyltransferase, EC 2.3.1.15
   Glycerol-3-phosphate + Myristoyl-CoA => CoA + 1-tetradecanoyl-sn-glycerol 3-phosphate  (cytosol)
   Genes: peg_480 and peg_764

94. 1-tetradecanoyl-sn-glycerol 3-phosphate O-acyltransferase (n-C14:0), EC 2.3.1.51
   1-tetradecanoyl-sn-glycerol 3-phosphate + Myristoyl-ACP => 1,2-ditetradecanoyl-sn-glycerol 3-phosphate + ACP  (cytosol)
   Genes: peg_1425 or peg_697

95. stearyl-ACP:[acyl-carrier-protein] transferase, EC 2.3.1.3
   Octodecanoyl-ACP + CoA <=> ACP + strcoa  (cytosol)
   Genes: peg_618

96. stearoyl-1-acylglycerol-3-phosphate O-acyltransferase, EC 2.3.1.51
   1-octadecanoyl-sn-glycerol 3-phosphate + strcoa => CoA + 1,2-dioctadecanoyl-sn-glycerol 3-phosphate  (cytosol)
   Genes: peg_1425 or peg_697

97. CDP-diacylglycerol synthetase (n-C18:0), EC 2.7.7.41
   CTP + 1,2-dioctadecanoyl-sn-glycerol 3-phosphate <=> PPi + CDP-1,2-dioctadecanoylglycerol  (cytosol)
   Genes: peg_871

98. Phosphatidylglycerol synthase (n-C18:0), EC 2.7.8.5
   CDP-1,2-dioctadecanoylglycerol + Glycerol-3-phosphate <=> CMP + Phosphatidylglycerophosphate dioctadecanoyl  (cytosol)
   Genes: peg_1492 or peg_1036 or peg_668 or peg_867

99. phosphatidylglycerol phosphate phosphatase (n-C18:0), EC 3.1.3.27
   Phosphatidylglycerophosphate dioctadecanoyl + H2O => Phosphatidylglycerol dioctadecanoyl + Phosphate + H+  (cytosol)
   Genes: peg_230

100. 2-methylpropionyl-CoA:[acyl-carrier-protein] transferase, EC 2.3.1.0
   Isobutyryl-CoA + ACP <=> isobutyryl-ACP + CoA  (cytosol)
   Genes: peg_618

101. 2-methylpropionyl-ACP:malonyl-[acyl-carrier-protein] C-acyltransferase (decarboxylating), EC 2.3.1.0
   isobutyryl-ACP + Malonyl-acyl-carrierprotein- + H+ => ACP + CO2 + 4-methyl-3-oxo-pentanoyl-ACP  (cytosol)
   Genes: peg_763 and peg_1193

102. 5-methyl-3-oxo-hexanoyl-ACP:NADP+ oxidoreductase, EC 1.1.1.0
   NADPH + 5-methyl-3-oxo-hexanoyl-ACP + H+ <=> NADP + 5-methyl-3-hydroxy-hexanoyl-ACP  (cytosol)
   Genes: INITIAL

103. 5-methyl-3-hydroxy-hexanoyl-ACP hydro-lyase, EC 4.2.1.0
   5-methyl-3-hydroxy-hexanoyl-ACP <=> 5-methyl-trans-hex-2-enoyl-ACP + H2O  (cytosol)
   Genes: peg_43

104. 5-methyl-trans-hex-2-enoyl-ACP:NAD+ oxidoreductase (A-specific), EC 1.3.1.0
   NADH + 5-methyl-trans-hex-2-enoyl-ACP + H+ => NAD + 5-methyl-hexanoyl-ACP  (cytosol)
   Genes: peg_1085

105. 5-methyl-hexanoyl-ACP:malonyl-[acyl-carrier-protein] C-acyltransferase (decarboxylating), EC 2.3.1.0
   5-methyl-hexanoyl-ACP + Malonyl-acyl-carrierprotein- + H+ => 7-methyl-3-oxo-octanoyl-ACP + ACP + CO2  (cytosol)
   Genes: peg_763 and peg_1193

106. 7-methyl-3-oxo-octanoyl-ACP:NADP+ oxidoreductase, EC 1.1.1.0
   7-methyl-3-oxo-octanoyl-ACP + NADPH + H+ <=> 7-methyl-3-hydroxy-octanoyl-ACP + NADP  (cytosol)
   Genes: INITIAL

107. 7-methyl-3-hydroxy-octanoyl-ACP hydro-lyase, EC 4.2.1.0
   7-methyl-3-hydroxy-octanoyl-ACP <=> 7-methyl-trans-oct-2-enoyl-ACP + H2O  (cytosol)
   Genes: peg_43

108. 7-methyl-trans-oct-2-enoyl-ACP:NAD+ oxidoreductase (A-specific), EC 1.3.1.0
   NADH + 7-methyl-trans-oct-2-enoyl-ACP + H+ => NAD + 7-methyl-octanoyl-ACP  (cytosol)
   Genes: peg_1085

109. 7-methyl-octanoyl-ACP:malonyl-[acyl-carrier-protein] C-acyltransferase (decarboxylating), EC 2.3.1.0
   7-methyl-octanoyl-ACP + Malonyl-acyl-carrierprotein- + H+ => 9-methyl-3-oxo-decanoyl-ACP + ACP + CO2  (cytosol)
   Genes: peg_763 and peg_1193

110. 9-methyl-3-oxo-decanoyl-ACP:NADP+ oxidoreductase, EC 1.1.1.0
   9-methyl-3-oxo-decanoyl-ACP + NADPH + H+ <=> 9-methyl-3-hydroxy-decanoyl-ACP + NADP  (cytosol)
   Genes: INITIAL

111. 9-methyl-3-hydroxy-decanoyl-ACP hydro-lyase, EC 4.2.1.0
   9-methyl-3-hydroxy-decanoyl-ACP <=> 9-methyl-trans-dec-2-enoyl-ACP + H2O  (cytosol)
   Genes: peg_43

112. 9-methyl-trans-dec-2-enoyl-ACP:NAD+ oxidoreductase (A-specific), EC 1.3.1.0
   NADH + 9-methyl-trans-dec-2-enoyl-ACP + H+ => NAD + 9-methyl-decanoyl-ACP  (cytosol)
   Genes: peg_1085

113. 9-methyl-decanoyl-ACP:malonyl-[acyl-carrier-protein] C-acyltransferase (decarboxylating), EC 2.3.1.0
   9-methyl-decanoyl-ACP + Malonyl-acyl-carrierprotein- + H+ => ACP + CO2 + 11-methyl-3-oxo-dodecanoyl-ACP  (cytosol)
   Genes: peg_763 and peg_1193